Ascorbate and aldarate metabolism in Enterobacter aerogenes KCTC 2190
Subsystem of AGORA 1.03 Enterobacter aerogenes KCTC 2190, a genome-scale metabolic model of Enterobacter aerogenes KCTC 2190. It holds 6 reactions and 7 genes.

reaction | equation | compartment | EC | gene rule | PMID
ASCBPL: L-ascorbate 6-phosphate lactonase | L-ascorbate-6-phosphate + H2O -> 3-keto-L-gulonate-6-phosphate + H+ | cytosol | 3.1.1, 3.1.1.- | g.55.peg.359 | -
GALCTD: galactarate dehydratase | D-Galactarate -> 5-Dehydro-4-deoxy-D-glucarate + H2O | cytosol | 4.2.1.42 | g.55.peg.4074 or (g.55.peg.4570 or g.55.peg.4493) | -
GLCRAL: 5-dehydro-4-deoxyglucarate aldolase | 5-Dehydro-4-deoxy-D-glucarate -> 2-Hydroxy-3-oxopropanoate + pyruvate | cytosol | 4.1.2.20 | g.55.peg.4266 | -
2DH3DGLCA: 2-dehydro-3-deoxyglucarate aldolase (EC 4.1.2.20) | 2-Hydroxy-3-oxopropanoate + pyruvate <-> 2-Dehydro-3-deoxy-D-glucarate | cytosol | - | g.55.peg.4266 | -
GLCRD: glucarate dehydratase | D-glucarate(2-) -> 5-Dehydro-4-deoxy-D-glucarate + H2O | cytosol | 4.2.1.40 | g.55.peg.3884 or g.55.peg.3631 | -
GLCRHL: D-glucarate hydro-lyase | D-glucarate(2-) -> 2-Dehydro-3-deoxy-D-glucarate + H2O | cytosol | - | g.55.peg.3884 or g.55.peg.3631 | -

Genes: g.55.peg.4266, g.55.peg.359, g.55.peg.4074, g.55.peg.4570, g.55.peg.4493, g.55.peg.3884, g.55.peg.3631